One subsystem of 657317.3 (emmamglass/Bacterial_Pathogens_GENRE_Database), a genome-scale metabolic model of Agathobacter rectalis M104/1: 5 reactions and 9 genes.
The model file names no subsystems; reactions are grouped by the subsystem or pathway that their identifiers have in BiGG, VMH, KEGG or MetaCyc, so a group may be only a fragment of its pathway.
The model names genes by KEGG entries, such as era:ERE_22580. These are probably homologs, not this organism's own genes.

- 2 Acetyl-CoA <-> CoA + Acetoacetyl-CoA in the cytosol. Acetyl-Coa C-Acyltransferase, Putative / 3-Ketoacyl-Coa Thiolase, Putative (EC 2.3.1.9), encoded by era:ERE_22580.
- NAD + (S)-3-Hydroxybutyryl-CoA <-> NADH + H+ + Acetoacetyl-CoA in the cytosol. Long-Chain-3-Hydroxyacyl-Coa Dehydrogenase (EC 1.1.1.211, 1.1.1.35), encoded by cagg:HYG79_00850.
- FAD + Butyryl-CoA <-> Crotonyl-CoA + FADH2 in the cytosol. Butanoyl-CoA:oxygen 2-oxidoreductase (EC 1.3.3.6, 1.3.8.1, 1.3.99.-), encoded by fnu:FN1424 or ert:EUR_03530.
- H2O + Crotonyl-CoA <-> (S)-3-Hydroxybutyryl-CoA in the cytosol. Probable Enoyl-Coa Hydratase/Isomerase (EC 4.2.1.-, 4.2.1.17, 4.2.1.55), encoded by ere:EUBREC_1017 or pir:VN12_13235.
- 1-Alcohol + NAD <-> RCHO + NADH + H+ in the cytosol. primary_alcohol:NAD+ oxidoreductase (EC 1.1.1.1, 1.1.1.71), encoded by era:ERE_02800 or rme:Rmet_4943 or sgp:SpiGrapes_1472.

Genes: era:ERE_22580, fnu:FN1424, ert:EUR_03530, ere:EUBREC_1017, pir:VN12_13235, era:ERE_02800, rme:Rmet_4943, sgp:SpiGrapes_1472, cagg:HYG79_00850

Subsystem: Fatty Acid Degradation